SGB_006 (petemeng/metagenomics-best-practices): fatty acid beta-oxidation III (unsaturated, odd number)
Organism: an organism or community that the file does not name
5 reactions and 2 genes.

1. 3-cis-Dodecenoyl-CoA delta3-cis-delta2-trans-isomerase (rxn02869_c0), EC 5.3.3.8
   (3Z)-Dodecenoyl-CoA ⇌ H+ + (2E)-Dodecenoyl-CoA  (cytosol)
   Genes: SGB_006__k141_11531_13 or SGB_006__k141_6409_2
   KEGG R04100; MetaNetX MNXR108657

2. cis,cis-3,6-Dodecadienoyl-CoA delta3-cis-delta2-trans-isomerase (rxn03254_c0), EC 5.3.3.8
   cis,cis-3,6-Dodecadienoyl-CoA ⇌ trans,cis-Lauro-2,6-dienoyl-CoA  (cytosol)
   Genes: SGB_006__k141_11531_13 or SGB_006__k141_6409_2
   KEGG R04756; MetaNetX MNXR109096

3. hexadecenoyl-coa cis-trans isomerization (rxn08706_c0), EC 5.3.3.8
   Hexadecenoyl-CoA → H+ + (2E)-Hexadecenoyl-CoA  (cytosol)
   Genes: SGB_006__k141_11531_13 or SGB_006__k141_6409_2

4. Octadecenoyl-coa cis-trans isomerization (rxn09038_c0), EC 5.3.3.8
   Octadecenoyl-CoA → (2E)-Octadecenoyl-CoA  (cytosol)
   Genes: SGB_006__k141_11531_13 or SGB_006__k141_6409_2

5. tetradecenoyl-coa cis-trans isomerization (rxn09288_c0), EC 5.3.3.8
   Tetradecenoyl-CoA → H+ + (2E)-Tetradecenoyl-CoA  (cytosol)
   Genes: SGB_006__k141_11531_13 or SGB_006__k141_6409_2